One subsystem of genome4 (anttonalberdi/metadeep), a genome-scale metabolic model of an organism or community that the file does not name: 5 reactions and 6 genes.
The model file names no subsystems; reactions are grouped by the subsystem or pathway that their identifiers have in BiGG, VMH, KEGG or MetaCyc, so a group may be only a fragment of its pathway.

1. 1-deoxy-D-xylulose 5-phosphate reductoisomerase
   2-C-methyl-D-erythritol 4-phosphate + NADP+ ⇌ 1-deoxy-D-xylulose 5-phosphate + NADPH + H+  (cytosol)
   Genes: (NODE_14_length_219794_cov_16.904578_27) or (NODE_14_length_219794_cov_16.904578_28)

2. 1-deoxy-D-xylulose-5-phosphate synthase
   H+ + pyruvate + D-glyceraldehyde 3-phosphate ⇌ 1-deoxy-D-xylulose 5-phosphate + CO2  (cytosol)
   Genes: NODE_112_length_94190_cov_16.593605_24

3. dimethylallyl-diphosphate:NAD(P)+ oxidoreductase
   prenyl diphosphate + 2 an oxidized ferredoxin [iron-sulfur] cluster + H2O ⇌ (E)-4-hydroxy-3-methylbut-2-en-1-yl diphosphate + 2 a reduced ferredoxin [iron-sulfur] cluster + 2 H+  (cytosol)
   Genes: (NODE_50_length_135378_cov_16.205737_25) or (NODE_50_length_135378_cov_16.205737_44)

4. isopentenyl-diphosphate:NAD(P)+ oxidoreductase
   3-methylbut-3-en-1-yl diphosphate + 2 an oxidized ferredoxin [iron-sulfur] cluster + H2O ⇌ (E)-4-hydroxy-3-methylbut-2-en-1-yl diphosphate + 2 a reduced ferredoxin [iron-sulfur] cluster + 2 H+  (cytosol)
   Genes: (NODE_50_length_135378_cov_16.205737_25) or (NODE_50_length_135378_cov_16.205737_44)

5. 1-hydroxy-2-methyl-2-(E)-butenyl 4-diphosphate synthase
   2-C-methyl-D-erythritol-2,4-cyclodiphosphate + a reduced flavodoxin → (E)-4-hydroxy-3-methylbut-2-en-1-yl diphosphate + an oxidized flavodoxin + H2O + H+  (cytosol)
   Genes: NODE_486_length_38313_cov_16.413378_13

Genes: NODE_14_length_219794_cov_16.904578_27, NODE_14_length_219794_cov_16.904578_28, NODE_112_length_94190_cov_16.593605_24, NODE_50_length_135378_cov_16.205737_25, NODE_50_length_135378_cov_16.205737_44, NODE_486_length_38313_cov_16.413378_13

Subsystem: methylerythritol phosphate pathway I